Pathway: DNA replication - Staphylococcus epidermidis ATCC 12228
KEGG pathway sep03030
Organism: Staphylococcus epidermidis ATCC 12228 (Prokaryotes > Bacteria > Bacilli > Staphylococcus)
The steps and any description are KEGG's general ones. This genome's genes are matched to them by orthology.
Class: Genetic Information Processing > Replication and repair

[Genes]
SE_1579: DNA polymerase III, alpha chain PolC-type [K02342; EC 2.7.7.7]
SE_1378: DNA polymerase III alpha chain [K02337; EC 2.7.7.7]
SE_0940: DNA polymerase III, alpha chain PolC-type [K03763; EC 2.7.7.7]
SE_2307: DNA polymerase III gamma and tau subunits [K02343; EC 2.7.7.7]
SE_2299: DNA polymerase III delta' subunit [K02341; EC 2.7.7.7]
SE_1273: conserved hypothetical protein [K02340; EC 2.7.7.7]
SE_0002: DNA polymerase III beta subunit [K02338; EC 2.7.7.7]
SE_0015: replicative DNA helicase [K02314; EC 5.6.2.3]
SE_1249: DNA primase [K02316; EC 2.7.7.101]
SE_1695: single strand DNA binding protein [K03111]
SE_2371: single-strand DNA-binding protein of phage phi PVL [K03111]
SE_1127: cell wall enzyme EbsB [K03469; EC 3.1.26.4]
SE_0922: RNase HII [K03470; EC 3.1.26.4]
SE_0833: putative ribonuclease HIII [K03471; EC 3.1.26.4]
SE_1367: DNA polymerase I [K02335; EC 2.7.7.7]
SE_1589: DNA ligase [K01972; EC 6.5.1.2]
